O-glycan degradation in Escherichia coli IAI1
Subsystem of AGORA2 Escherichia coli IAI1, a genome-scale metabolic model of Escherichia coli IAI1, version 2.01. It holds 5 reactions and 3 genes.

1. GD1b synthase
   CMP-N-acetyl-beta-neuraminate(2-) + ganglioside GM1 <=> CMP + GD1b + H+  (cytosol)
   Genes: ECIAI1_RS02095 or WP_000347235.1

2. GD2 synthase
   N-Acetyl-D-galactosaminyl-1,4-beta-N-acetylneuraminyl-2,3-alpha-D- galactosyl-1,4-beta-D-glucosylceramide + CMP-N-acetyl-beta-neuraminate(2-) <=> CMP + GD2 + H+  (cytosol)
   Genes: ECIAI1_RS02095 or WP_000347235.1

3. GQ1 synthase
   CMP-N-acetyl-beta-neuraminate(2-) + GT1a <=> CMP + GQ1 + H+  (cytosol)
   Genes: WP_000347235.1 or ECIAI1_RS02095

4. GT1b synthase
   CMP-N-acetyl-beta-neuraminate(2-) + N-acetylneuraminosyl-D-galactosyl-N-acetyl-D-galactosaminyl-(N-acetylneuraminosyl)-D-galactosyl-D-glucosylceramide dianion <=> CMP + GT1b + H+  (cytosol)
   Genes: WP_000347235.1 or ECIAI1_RS02095

5. Sialidase, Cytosol (Neu2)
   GT1b + H2O => N-acetylneuraminate + GD1b  (cytosol)
   Genes: WP_000871517.1
   MetaNetX MNXR85310

Genes: ECIAI1_RS02095, WP_000347235.1, WP_000871517.1